Cardiolipin Biosynthesis CL(18:0/16:0/22:5(7Z,10Z,13Z,16Z,19Z)/18:0) (SMP0093431, PW094452)

Organism: Rattus norvegicus
Category: Metabolic

Reactions
1. NADH + Dihydroxyacetone phosphate + Hydrogen Ion => NAD + Glycerol 3-phosphate; enzyme: Glycerol-3-phosphate dehydrogenase [NAD(+)], cytoplasmic (Gpd1l)
2. Stearoyl-CoA + Glycerol 3-phosphate => Coenzyme A + LPA(18:0/0:0); enzyme: Glycerol-3-phosphate acyltransferase 2, mitochondrial (Gpat2)
3. LPA(18:0/0:0) + Palmityl-CoA => Coenzyme A + PA(18:0/16:0); enzyme: 1-acylglycerol-3-phosphate O-acyltransferase 1
4. Transport: PA(18:0/16:0) [Mitochondrial Outer Membrane] => PA(18:0/16:0) [Mitochondrial Inner Membrane]
5. Cytidine triphosphate + PA(18:0/16:0) => Pyrophosphate + CDP-DG(18:0/16:0); enzyme: Phosphatidate cytidylyltransferase (Cds2); EC 2.7.7.41
6. CDP-DG(18:0/16:0) + Glycerol 3-phosphate => Cytidine monophosphate + PGP(18:0/16:0); enzyme: CDP-diacylglycerol--glycerol-3-phosphate 3-phosphatidyltransferase (Pgs1); EC 2.7.8.5
7. Water + PGP(18:0/16:0) => PG(18:0/16:0) + Phosphate; enzyme: Phosphatidylglycerophosphatase and protein-tyrosine phosphatase 1 (Ptpmt1)
8. CDP-DG(22:5(7Z,10Z,13Z,16Z,19Z)/18:0) + PG(18:0/16:0) => Cytidine monophosphate + CL(18:0/16:0/22:5(7Z,10Z,13Z,16Z,19Z)/18:0); enzyme: Cardiolipin synthase (CMP-forming) (Crls1)

Linked pathways
Glycolysis via Dihydroxyacetone phosphate

Proteins
Phosphatidate cytidylyltransferase (Cds2, G3V8W2); Phosphatidylglycerophosphatase and protein-tyrosine phosphatase 1 (Ptpmt1, G3V7B6); CDP-diacylglycerol--glycerol-3-phosphate 3-phosphatidyltransferase (Pgs1, D4A5W8); Cardiolipin synthase (CMP-forming) (Crls1, Q5U2V5); Glycerol-3-phosphate dehydrogenase [NAD(+)] (Gpd1l, D3ZAP9); Glycerol-3-phosphate acyltransferase 2, mitochondrial (Gpat2, D3ZI76); 1-acylglycerol-3-phosphate O-acyltransferase 1

Metabolites
CDP-DG(18:0/16:0); CDP-DG(22:5(7Z,10Z,13Z,16Z,19Z)/18:0); CL(18:0/16:0/22:5(7Z,10Z,13Z,16Z,19Z)/18:0); Coenzyme A; Cytidine monophosphate; Cytidine triphosphate; Dihydroxyacetone phosphate; Glycerol 3-phosphate; Hydrogen Ion; LPA(18:0/0:0); NAD; NADH; PA(18:0/16:0); PG(18:0/16:0); PGP(18:0/16:0); Palmityl-CoA; Phosphate; Pyrophosphate; Stearoyl-CoA; Water

Summary
Cardiolipin (CL) is an important component of the inner mitochondrial membrane where it constitutes about 20% of the total lipid composition. It is essential for the optimal function of numerous enzymes that are involved in mitochondrial energy metabolism (Wikipedia). Cardiolipin biosynthesis occurs mainly in the mitochondria, but there also exists an alternative synthesis route for CDP-diacylglycerol that takes place in the endoplasmic reticulum. This second route may supplement this pathway. All membrane-localized enzymes are coloured dark green in the image. First, dihydroxyacetone phosphate (or glycerone phosphate) from glycolysis is used by the cytosolic enzyme glycerol-3-phosphate dehydrogenase [NAD(+)] to synthesize sn-glycerol 3-phosphate. Second, the mitochondrial outer membrane enzyme glycerol-3-phosphate acyltransferase esterifies an acyl-group to the sn-1 position of sn-glycerol 3-phosphate to form 1-acyl-sn-glycerol 3-phosphate (lysophosphatidic acid or LPA). Third, the enzyme 1-acyl-sn-glycerol-3-phosphate acyltransferase converts LPA into phosphatidic acid (PA or 1,2-diacyl-sn-glycerol 3-phosphate) by esterifying an acyl-group to the sn-2 position of the glycerol backbone. PA is then transferred to the inner mitochondrial membrane to continue cardiolipin synthesis. Fourth, magnesium-dependent phosphatidate cytidylyltransferase catalyzes the conversion of PA into CDP-diacylglycerol. Fifth, CDP-diacylglycerol--glycerol-3-phosphate 3-phosphatidyltransferase synthesizes phosphatidylglycerophosphate (PGP). Sixth, phosphatidylglycerophosphatase and protein-tyrosine phosphatase dephosphorylates PGP to form phosphatidylglycerol (PG). Last, cardiolipin synthase catalyzes the synthesis of cardiolipin by transferring a phosphatidyl group from a second CDP-diacylglycerol to PG. It requires a divalent metal cation cofactor.